Cardiolipin Biosynthesis CL(i-14:0/a-13:0/a-15:0/i-19:0)[rac] (PW573449)

Organism: Bos taurus
Category: Metabolic
Propagated by homology from PW364232

Reactions among these elements:
1. Dihydroxyacetone phosphate + NADH => Glycerol 3-phosphate + NAD; catalysed by Glycerol-3-phosphate dehydrogenase [NAD(+)], cytoplasmic (GPD1)
2. Isotetradecanoyl-CoA + Glycerol 3-phosphate => Coenzyme A + LysoPA(i-14:0/0:0); catalysed by Glycerol-3-phosphate acyltransferase
3. LysoPA(i-14:0/0:0) + Anteisotridecanoyl-CoA => PA(i-14:0/a-13:0) + Coenzyme A; catalysed by 1-Acyl-sn-glycerol-3-phosphate acyltransferase epsilon
4. Cytidine triphosphate + PA(i-14:0/a-13:0) => Pyrophosphate + CDP-DG(i-14:0/a-13:0); catalysed by Phosphatidate cytidylyltransferase 2
5. CDP-DG(i-14:0/a-13:0) + Glycerol 3-phosphate => PGP(i-14:0/a-13:0) + Cytidine monophosphate; catalysed by CDP-diacylglycerol--glycerol-3-phosphate 3-phosphatidyltransferase, mitochondrial

Proteins:
Glycerol-3-phosphate dehydrogenase [NAD(+)], cytoplasmic (GPD1, Q5EA88); Glycerol-3-phosphate dehydrogenase [NAD(+)], cytoplasmic (GPD1, Q2HJE6); Phosphatidate cytidylyltransferase 2 (CDS2, A0JNC1); CDP-diacylglycerol--glycerol-3-phosphate 3-phosphatidyltransferase, mitochondrial (PGS1, Q2KJ28); Glycerol-3-phosphate acyltransferase; 1-Acyl-sn-glycerol-3-phosphate acyltransferase epsilon; Phosphatidylglycerophosphatase and protein-tyrosine phosphatase 1; Cardiolipin synthase

Genes in the diagram:
GPAM, AGPAT4, PTPMT1, CRLS1

Metabolites:
Anteisotridecanoyl-CoA; CDP-DG(a-15:0/i-19:0); CDP-DG(i-14:0/a-13:0); Coenzyme A; Cytidine monophosphate; Cytidine triphosphate; Dihydroxyacetone phosphate; Glycerol 3-phosphate; Hydrogen Ion; Isotetradecanoyl-CoA; LysoPA(i-14:0/0:0); NAD; NADH; PA(i-14:0/a-13:0); PG(16:0/16:0); PGP(i-14:0/a-13:0); Phosphate; Pyrophosphate; Water

Summary:
Cardiolipin (CL) is an important component of the inner mitochondrial membrane where it constitutes about 20% of the total lipid composition. It is essential for the optimal function of numerous enzymes that are involved in mitochondrial energy metabolism (Wikipedia). Cardiolipin biosynthesis occurs mainly in the mitochondria, but there also exists an alternative synthesis route for CDP-diacylglycerol that takes place in the endoplasmic reticulum. This second route may supplement this pathway. All membrane-localized enzymes are coloured dark green in the image. First, dihydroxyacetone phosphate (or glycerone phosphate) from glycolysis is used by the cytosolic enzyme glycerol-3-phosphate dehydrogenase [NAD(+)] to synthesize sn-glycerol 3-phosphate. Second, the mitochondrial outer membrane enzyme glycerol-3-phosphate acyltransferase esterifies an acyl-group to the sn-1 position of sn-glycerol 3-phosphate to form 1-acyl-sn-glycerol 3-phosphate (lysophosphatidic acid or LPA). Third, the enzyme 1-acyl-sn-glycerol-3-phosphate acyltransferase converts LPA into phosphatidic acid (PA or 1,2-diacyl-sn-glycerol 3-phosphate) by esterifying an acyl-group to the sn-2 position of the glycerol backbone. PA is then transferred to the inner mitochondrial membrane to continue cardiolipin synthesis. Fourth, magnesium-dependent phosphatidate cytidylyltransferase catalyzes the conversion of PA into CDP-diacylglycerol. Fifth, CDP-diacylglycerol--glycerol-3-phosphate 3-phosphatidyltransferase synthesizes phosphatidylglycerophosphate (PGP). Sixth, phosphatidylglycerophosphatase and protein-tyrosine phosphatase dephosphorylates PGP to form phosphatidylglycerol (PG). Last, cardiolipin synthase catalyzes the synthesis of cardiolipin by transferring a phosphatidyl group from a second CDP-diacylglycerol to PG. It requires a divalent metal cation cofactor.